Biosynthesis of secondary metabolites - Francisella philomiragia GA01-2801 (part 1 of 2)
KEGG pathway fpj01110
Organism: Francisella philomiragia GA01-2801 (Prokaryotes > Bacteria > other Gammaproteobacteria > Francisella)
Derived from the reference map by orthology, which does not show that the pathway is active here.
Class: Pathway map

Valine/isoleucine biosynthesis, pyruvate => valine / 2-oxobutanoate => isoleucine (module M00019, complete in this genome)
1) Pyruvate <=> (S)-2-Acetolactate. (S)-2-Acetolactate + CO2 <=> 2 Pyruvate (R00226, EC 2.2.1.6). Catalysed by acetolactate synthase I/II/III large subunit: ilvB (LA02_1692); acetolactate synthase I/III small subunit: LA02_1691.
2) (S)-2-Acetolactate <=> 3-Hydroxy-3-methyl-2-oxobutanoic acid (R05071, EC 1.1.1.86). Catalysed by ketol-acid reductoisomerase: ilvC (LA02_1690).
3) 3-Hydroxy-3-methyl-2-oxobutanoic acid <=> (R)-2,3-Dihydroxy-3-methylbutanoate. (R)-2,3-Dihydroxy-3-methylbutanoate + NADP+ <=> 3-Hydroxy-3-methyl-2-oxobutanoic acid + NADPH + H+ (R04440, EC 1.1.1.86). Catalysed by ketol-acid reductoisomerase: ilvC.
- Alternative to steps 2-3: (S)-2-Acetolactate => (R)-2,3-Dihydroxy-3-methylbutanoate. (R)-2,3-Dihydroxy-3-methylbutanoate + NADP+ <=> (S)-2-Acetolactate + NADPH + H+ (R04439, EC 1.1.1.86). Catalysed by ketol-acid reductoisomerase: ilvC.
4) (R)-2,3-Dihydroxy-3-methylbutanoate <=> 3-Methyl-2-oxobutanoic acid. (R)-2,3-Dihydroxy-3-methylbutanoate <=> 3-Methyl-2-oxobutanoic acid + H2O (R04441, EC 4.2.1.9). Catalysed by dihydroxy-acid dehydratase: ilvD (LA02_1693).
5) 3-Methyl-2-oxobutanoic acid <=> L-Valine. L-Valine + 2-Oxoglutarate <=> 3-Methyl-2-oxobutanoic acid + L-Glutamate (R01214, EC 2.6.1.42). Catalysed by branched-chain amino acid aminotransferase: ilvE (LA02_507).
6) New starting compound: 2-Oxobutanoate <=> (S)-2-Aceto-2-hydroxybutanoate. Pyruvate + 2-Oxobutanoate <=> (S)-2-Aceto-2-hydroxybutanoate + CO2 (R08648, EC 2.2.1.6). Catalysed by acetolactate synthase I/II/III large subunit: ilvB; acetolactate synthase I/III small subunit: LA02_1691.
7) (S)-2-Aceto-2-hydroxybutanoate <=> (R)-3-Hydroxy-3-methyl-2-oxopentanoate (R05069, EC 1.1.1.86). Catalysed by ketol-acid reductoisomerase: ilvC.
8) (R)-3-Hydroxy-3-methyl-2-oxopentanoate <=> (R)-2,3-Dihydroxy-3-methylpentanoate. (R)-2,3-Dihydroxy-3-methylpentanoate + NADP+ <=> (R)-3-Hydroxy-3-methyl-2-oxopentanoate + NADPH + H+ (R05068, EC 1.1.1.86). Catalysed by ketol-acid reductoisomerase: ilvC.
9) (R)-2,3-Dihydroxy-3-methylpentanoate <=> (S)-3-Methyl-2-oxopentanoic acid. (R)-2,3-Dihydroxy-3-methylpentanoate <=> (S)-3-Methyl-2-oxopentanoic acid + H2O (R05070, EC 4.2.1.9). Catalysed by dihydroxy-acid dehydratase: ilvD.
10) (S)-3-Methyl-2-oxopentanoic acid <=> L-Isoleucine. L-Isoleucine + 2-Oxoglutarate <=> (S)-3-Methyl-2-oxopentanoic acid + L-Glutamate (R02199, EC 2.6.1.42). Catalysed by branched-chain amino acid aminotransferase: ilvE.

Histidine biosynthesis, PRPP => histidine (module M00026, complete in this genome)
1) 5-Phospho-alpha-D-ribose 1-diphosphate <=> 1-(5-Phospho-D-ribosyl)-ATP. 1-(5-Phospho-D-ribosyl)-ATP + Diphosphate <=> ATP + 5-Phospho-alpha-D-ribose 1-diphosphate (R01071, EC 2.4.2.17). Catalysed by ATP phosphoribosyltransferase: hisG (LA02_1562).
2) 1-(5-Phospho-D-ribosyl)-ATP <=> Phosphoribosyl-AMP. 1-(5-Phospho-D-ribosyl)-ATP + H2O <=> Phosphoribosyl-AMP + Diphosphate (R04035, EC 3.6.1.31). Catalysed by phosphoribosyl-AMP cyclohydrolase / phosphoribosyl-ATP pyrophosphohydrolase: hisE (LA02_1555).
3) Phosphoribosyl-AMP <=> 5-(5-Phospho-D-ribosylaminoformimino)-1-(5-phosphoribosyl)-imidazole-4-carboxamide. Phosphoribosyl-AMP + H2O <=> 5-(5-Phospho-D-ribosylaminoformimino)-1-(5-phosphoribosyl)-imidazole-4-carboxamide (R04037, EC 3.5.4.19). Catalysed by phosphoribosyl-AMP cyclohydrolase / phosphoribosyl-ATP pyrophosphohydrolase: hisE.
4) 5-(5-Phospho-D-ribosylaminoformimino)-1-(5-phosphoribosyl)-imidazole-4-carboxamide <=> N-(5'-Phospho-D-1'-ribulosylformimino)-5-amino-1-(5''-phospho-D-ribosyl)-4-imidazolecarboxamide (R04640, EC 5.3.1.16). Catalysed by phosphoribosylformimino-5-aminoimidazole carboxamide ribotide isomerase: hisA (LA02_1557).
5) N-(5'-Phospho-D-1'-ribulosylformimino)-5-amino-1-(5''-phospho-D-ribosyl)-4-imidazolecarboxamide <=> D-erythro-1-(Imidazol-4-yl)glycerol 3-phosphate. N-(5'-Phospho-D-1'-ribulosylformimino)-5-amino-1-(5''-phospho-D-ribosyl)-4-imidazolecarboxamide + L-Glutamine <=> D-erythro-1-(Imidazol-4-yl)glycerol 3-phosphate + 1-(5'-Phosphoribosyl)-5-amino-4-imidazolecarboxamide + L-Glutamate (R04558, EC 4.3.2.10). Catalysed by imidazole glycerol-phosphate synthase subunit HisF: hisF (LA02_1556); imidazole glycerol-phosphate synthase subunit HisH: hisH (LA02_1558).
6) D-erythro-1-(Imidazol-4-yl)glycerol 3-phosphate <=> 3-(Imidazol-4-yl)-2-oxopropyl phosphate. D-erythro-1-(Imidazol-4-yl)glycerol 3-phosphate <=> 3-(Imidazol-4-yl)-2-oxopropyl phosphate + H2O (R03457, EC 4.2.1.19). Catalysed by imidazoleglycerol-phosphate dehydratase / histidinol-phosphatase: hisB (LA02_1559).
7) 3-(Imidazol-4-yl)-2-oxopropyl phosphate <=> L-Histidinol phosphate. L-Histidinol phosphate + 2-Oxoglutarate <=> 3-(Imidazol-4-yl)-2-oxopropyl phosphate + L-Glutamate (R03243, EC 2.6.1.9). Catalysed by histidinol-phosphate aminotransferase: hisC (LA02_1560).
8) L-Histidinol phosphate <=> L-Histidinol. L-Histidinol phosphate + H2O <=> L-Histidinol + Orthophosphate (R03013, EC 3.1.3.15). Catalysed by imidazoleglycerol-phosphate dehydratase / histidinol-phosphatase: hisB.
9) L-Histidinol <=> L-Histidinal. L-Histidinol + NAD+ <=> L-Histidinal + NADH + H+ (R03012, EC 1.1.1.23). Catalysed by histidinol dehydrogenase: hisD (LA02_1561).
10) L-Histidinal <=> L-Histidine. L-Histidinal + H2O + NAD+ <=> L-Histidine + NADH + H+ (R01163, EC 1.1.1.23). Catalysed by histidinol dehydrogenase: hisD.

Shikimate pathway, phosphoenolpyruvate + erythrose-4P => chorismate (module M00022, complete in this genome)
1) Phosphoenolpyruvate + D-Erythrose 4-phosphate <=> 2-Dehydro-3-deoxy-D-arabino-heptonate 7-phosphate. Phosphoenolpyruvate + D-Erythrose 4-phosphate + H2O <=> 2-Dehydro-3-deoxy-D-arabino-heptonate 7-phosphate + Orthophosphate (R01826, EC 2.5.1.54). Catalysed by 3-deoxy-7-phosphoheptulonate synthase: LA02_1464.
2) 2-Dehydro-3-deoxy-D-arabino-heptonate 7-phosphate <=> 3-Dehydroquinate. 2-Dehydro-3-deoxy-D-arabino-heptonate 7-phosphate <=> 3-Dehydroquinate + Orthophosphate (R03083, EC 4.2.3.4). Catalysed by 3-dehydroquinate synthase: aroB (LA02_1290).
3) 3-Dehydroquinate <=> 3-Dehydroshikimate. 3-Dehydroquinate <=> 3-Dehydroshikimate + H2O (R03084, EC 4.2.1.10). Catalysed by 3-dehydroquinate dehydratase II: aroQ (LA02_1887).
4) 3-Dehydroshikimate <=> Shikimate. Shikimate + NADP+ <=> 3-Dehydroshikimate + NADPH + H+ (R02413, EC 1.1.1.25). Catalysed by shikimate dehydrogenase: aroE (LA02_521).
5) Shikimate <=> Shikimate 3-phosphate. ATP + Shikimate <=> ADP + Shikimate 3-phosphate (R02412, EC 2.7.1.71). Catalysed by shikimate kinase: aroK (LA02_1289).
6) Shikimate 3-phosphate <=> 5-O-(1-Carboxyvinyl)-3-phosphoshikimate. Phosphoenolpyruvate + Shikimate 3-phosphate <=> Orthophosphate + 5-O-(1-Carboxyvinyl)-3-phosphoshikimate (R03460, EC 2.5.1.19). Catalysed by 3-phosphoshikimate 1-carboxyvinyltransferase: aroA (LA02_1716).
7) 5-O-(1-Carboxyvinyl)-3-phosphoshikimate <=> Chorismate. 5-O-(1-Carboxyvinyl)-3-phosphoshikimate <=> Chorismate + Orthophosphate (R01714, EC 4.2.3.5). Catalysed by chorismate synthase: aroC (LA02_43).

Tryptophan biosynthesis, chorismate => tryptophan (module M00023, complete in this genome)
1) Chorismate <=> Anthranilate. Chorismate + Ammonia <=> Anthranilate + Pyruvate + H2O (R00985, EC 4.1.3.27). Catalysed by anthranilate synthase component I: trpE (LA02_447); anthranilate synthase component II: LA02_1489, LA02_446. Alternatively: Chorismate + L-Glutamine <=> Anthranilate + Pyruvate + L-Glutamate (R00986, EC 4.1.3.27). Catalysed by anthranilate synthase component I: trpE; anthranilate synthase component II: LA02_1489, LA02_446.
2) Anthranilate <=> N-(5-Phospho-D-ribosyl)anthranilate. N-(5-Phospho-D-ribosyl)anthranilate + Diphosphate <=> Anthranilate + 5-Phospho-alpha-D-ribose 1-diphosphate (R01073, EC 2.4.2.18). Catalysed by anthranilate phosphoribosyltransferase: trpD (LA02_445).
3) N-(5-Phospho-D-ribosyl)anthranilate <=> 1-(2-Carboxyphenylamino)-1-deoxy-D-ribulose 5-phosphate (R03509, EC 5.3.1.24). Catalysed by indole-3-glycerol phosphate synthase / phosphoribosylanthranilate isomerase: LA02_441.
4) 1-(2-Carboxyphenylamino)-1-deoxy-D-ribulose 5-phosphate <=> Indoleglycerol phosphate. 1-(2-Carboxyphenylamino)-1-deoxy-D-ribulose 5-phosphate <=> Indoleglycerol phosphate + CO2 + H2O (R03508, EC 4.1.1.48). Catalysed by indole-3-glycerol phosphate synthase / phosphoribosylanthranilate isomerase: LA02_441.
5) Indoleglycerol phosphate <=> L-Tryptophan. L-Serine + Indoleglycerol phosphate <=> L-Tryptophan + D-Glyceraldehyde 3-phosphate + H2O (R02722, EC 4.2.1.20). Catalysed by tryptophan synthase alpha chain: trpA (LA02_397); tryptophan synthase beta chain: trpB (LA02_395).

Threonine biosynthesis, aspartate => homoserine => threonine (module M00018, complete in this genome)
1) L-Aspartate <=> 4-Phospho-L-aspartate. ATP + L-Aspartate <=> ADP + 4-Phospho-L-aspartate (R00480, EC 2.7.2.4). Catalysed by aspartate kinase: LA02_326, LA02_386; bifunctional aspartokinase / homoserine dehydrogenase 1: LA02_1926.
2) 4-Phospho-L-aspartate <=> L-Aspartate 4-semialdehyde. L-Aspartate 4-semialdehyde + Orthophosphate + NADP+ <=> 4-Phospho-L-aspartate + NADPH + H+ (R02291, EC 1.2.1.11). Catalysed by aspartate-semialdehyde dehydrogenase: asd (LA02_1927).
3) L-Aspartate 4-semialdehyde <=> L-Homoserine. L-Homoserine + NAD+ <=> L-Aspartate 4-semialdehyde + NADH + H+ (R01773, EC 1.1.1.3). Catalysed by bifunctional aspartokinase / homoserine dehydrogenase 1: LA02_1926. Alternatively: L-Homoserine + NADP+ <=> L-Aspartate 4-semialdehyde + NADPH + H+ (R01775, EC 1.1.1.3). Catalysed by bifunctional aspartokinase / homoserine dehydrogenase 1: LA02_1926.
4) L-Homoserine <=> O-Phospho-L-homoserine. ATP + L-Homoserine <=> ADP + O-Phospho-L-homoserine (R01771, EC 2.7.1.39). Catalysed by homoserine kinase: thrB (LA02_1925).
5) O-Phospho-L-homoserine <=> L-Threonine. O-Phospho-L-homoserine + H2O <=> L-Threonine + Orthophosphate (R01466, EC 4.2.3.1). Catalysed by threonine synthase: thrC (LA02_1694), thrC (LA02_1924).

Leucine biosynthesis, 2-oxoisovalerate => 2-oxoisocaproate (module M00432, complete in this genome)
1) 3-Methyl-2-oxobutanoic acid + Acetyl-CoA <=> alpha-Isopropylmalate. alpha-Isopropylmalate + CoA <=> Acetyl-CoA + 3-Methyl-2-oxobutanoic acid + H2O (R01213, EC 2.3.3.13). Catalysed by 2-isopropylmalate synthase: LA02_506.
2) alpha-Isopropylmalate <=> (2R,3S)-3-Isopropylmalate. alpha-Isopropylmalate <=> 2-Isopropylmaleate + H2O (R03968, EC 4.2.1.33). Catalysed by 3-isopropylmalate/(R)-2-methylmalate dehydratase large subunit: leuC (LA02_505); 3-isopropylmalate/(R)-2-methylmalate dehydratase small subunit: leuD (LA02_504). Then: (2R,3S)-3-Isopropylmalate <=> 2-Isopropylmaleate + H2O (R04001, EC 4.2.1.33). Catalysed by 3-isopropylmalate/(R)-2-methylmalate dehydratase large subunit: leuC; 3-isopropylmalate/(R)-2-methylmalate dehydratase small subunit: leuD.
3) (2R,3S)-3-Isopropylmalate => 4-Methyl-2-oxopentanoate. (2R,3S)-3-Isopropylmalate + NAD+ <=> (2S)-2-Isopropyl-3-oxosuccinate + NADH + H+ (R04426, EC 1.1.1.85). Catalysed by 3-isopropylmalate dehydrogenase: leuB (LA02_503). Then: 4-Methyl-2-oxopentanoate + CO2 <=> (2S)-2-Isopropyl-3-oxosuccinate (R01652). Non-enzymatic.

dTDP-L-Rha biosynthesis, Glc-1P => dTDP-L-Rha (module M00793, complete in this genome)
1) D-Glucose 1-phosphate <=> dTDP-glucose. dTTP + D-Glucose 1-phosphate <=> Diphosphate + dTDP-glucose (R02328, EC 2.7.7.24). Catalysed by glucose-1-phosphate thymidylyltransferase: rfbA (LA02_869).
2) dTDP-glucose <=> dTDP-4-oxo-6-deoxy-D-glucose. dTDP-glucose <=> dTDP-4-oxo-6-deoxy-D-glucose + H2O (R06513, EC 4.2.1.46). Catalysed by dTDP-glucose 4,6-dehydratase: rfbB (LA02_875).
3) dTDP-4-oxo-6-deoxy-D-glucose <=> dTDP-4-dehydro-beta-L-rhamnose (R06514, EC 5.1.3.13). Catalysed by dTDP-4-dehydrorhamnose 3,5-epimerase: rfbC (LA02_870).
4) dTDP-4-dehydro-beta-L-rhamnose <=> dTDP-L-rhamnose. dTDP-L-rhamnose + NADP+ <=> dTDP-4-dehydro-beta-L-rhamnose + NADPH + H+ (R02777, EC 1.1.1.133). Catalysed by dTDP-4-dehydrorhamnose reductase: rfbD (LA02_871).

Cysteine biosynthesis, serine => cysteine (module M00021, complete in this genome)
1) L-Serine <=> O-Acetyl-L-serine. L-Serine + Acetyl-CoA <=> O-Acetyl-L-serine + CoA (R00586, EC 2.3.1.30). Catalysed by serine O-acetyltransferase: LA02_215.
2) O-Acetyl-L-serine + Hydrogen sulfide <=> L-Cysteine. O-Acetyl-L-serine + Hydrogen sulfide <=> L-Cysteine + Acetate (R00897, EC 2.5.1.47). Catalysed by cysteine synthase: cysK (LA02_213).

Heme biosynthesis, plants and bacteria, glutamate => heme (module M00121, partly present)
1) L-Glutamate <=> L-Glutamyl-tRNA(Glu). tRNA(Glu) + L-Glutamate + ATP <=> L-Glutamyl-tRNA(Glu) + Diphosphate + AMP (R05578, EC 6.1.1.17). Catalysed by glutamyl-tRNA synthetase: gltX (LA02_218).
2) L-Glutamyl-tRNA(Glu) <=> (S)-4-Amino-5-oxopentanoate. L-Glutamyl-tRNA(Glu) + NADPH + H+ <=> (S)-4-Amino-5-oxopentanoate + tRNA(Glu) + NADP+ (R04109, EC 1.2.1.70). Catalysed by glutamyl-tRNA reductase: hemA (LA02_728).
3) (S)-4-Amino-5-oxopentanoate <=> 5-Aminolevulinate. 5-Aminolevulinate <=> (S)-4-Amino-5-oxopentanoate (R02272, EC 5.4.3.8). Catalysed by glutamate-1-semialdehyde 2,1-aminomutase: hemL (LA02_1510).
4) 5-Aminolevulinate <=> Porphobilinogen. 2 5-Aminolevulinate <=> Porphobilinogen + 2 H2O (R00036, EC 4.2.1.24). Catalysed by porphobilinogen synthase: LA02_1896.
5) Porphobilinogen <=> Hydroxymethylbilane. 4 Porphobilinogen + H2O <=> Hydroxymethylbilane + 4 Ammonia (R00084, EC 2.5.1.61). Catalysed by hydroxymethylbilane synthase: hemC (LA02_586).
6) Hydroxymethylbilane <=> Uroporphyrinogen III. Hydroxymethylbilane <=> Uroporphyrinogen III + H2O (R03165, EC 4.2.1.75). Catalysed by uroporphyrinogen-III synthase: LA02_976.
7) Uroporphyrinogen III <=> Coproporphyrinogen III. Uroporphyrinogen III <=> Coproporphyrinogen III + 4 CO2 (R03197, EC 4.1.1.37). Catalysed by uroporphyrinogen decarboxylase: hemE (LA02_308).
8) Coproporphyrinogen III <=> Protoporphyrinogen IX. Coproporphyrinogen III + Oxygen <=> Protoporphyrinogen IX + 2 CO2 + 2 H2O (R03220, EC 1.3.3.3). Catalysed by coproporphyrinogen III oxidase: LA02_1571.
9) Protoporphyrinogen IX => Protoporphyrin. Reaction R03222 or R09489 or R12605. No gene is listed for this step.
10) Protoporphyrin <=> Heme. Protoporphyrin + Fe2+ <=> Heme + 2 H+ (R00310, EC 4.98.1.1). Catalysed by protoporphyrin/coproporphyrin ferrochelatase: hemH (LA02_1303).

Riboflavin biosynthesis, plants and bacteria, GTP => riboflavin/FMN/FAD (module M00125, partly present)
1) GTP <=> 2,5-Diamino-6-(5-phospho-D-ribosylamino)pyrimidin-4(3H)-one. GTP + 4 H2O <=> Formate + 2,5-Diamino-6-(5-phospho-D-ribosylamino)pyrimidin-4(3H)-one + 2 Orthophosphate (R00425, EC 3.5.4.25). Catalysed by 3,4-dihydroxy 2-butanone 4-phosphate synthase / GTP cyclohydrolase II: ribB (LA02_561).
2) 2,5-Diamino-6-(5-phospho-D-ribosylamino)pyrimidin-4(3H)-one <=> 5-Amino-6-(5'-phosphoribosylamino)uracil. 2,5-Diamino-6-(5-phospho-D-ribosylamino)pyrimidin-4(3H)-one + H2O <=> 5-Amino-6-(5'-phosphoribosylamino)uracil + Ammonia (R03459, EC 3.5.4.26). Catalysed by diaminohydroxyphosphoribosylaminopyrimidine deaminase / 5-amino-6-(5-phosphoribosylamino)uracil reductase: ribD (LA02_563).
3) 5-Amino-6-(5'-phosphoribosylamino)uracil <=> 5-Amino-6-(5'-phospho-D-ribitylamino)uracil. 5-Amino-6-(5'-phospho-D-ribitylamino)uracil + NADP+ <=> 5-Amino-6-(5'-phosphoribosylamino)uracil + NADPH + H+ (R03458, EC 1.1.1.193). Catalysed by diaminohydroxyphosphoribosylaminopyrimidine deaminase / 5-amino-6-(5-phosphoribosylamino)uracil reductase: ribD.
4) 5-Amino-6-(5'-phospho-D-ribitylamino)uracil <=> 5-Amino-6-(1-D-ribitylamino)uracil. Reaction R07280. No gene is listed for this step.
5) New starting compound: D-Ribulose 5-phosphate <=> L-3,4-Dihydroxybutan-2-one 4-phosphate. D-Ribulose 5-phosphate <=> L-3,4-Dihydroxybutan-2-one 4-phosphate + Formate (R07281, EC 4.1.99.12). Catalysed by 3,4-dihydroxy 2-butanone 4-phosphate synthase / GTP cyclohydrolase II: ribB.
6) 5-Amino-6-(1-D-ribitylamino)uracil + L-3,4-Dihydroxybutan-2-one 4-phosphate <=> 6,7-Dimethyl-8-(D-ribityl)lumazine. 5-Amino-6-(1-D-ribitylamino)uracil + L-3,4-Dihydroxybutan-2-one 4-phosphate <=> 6,7-Dimethyl-8-(D-ribityl)lumazine + 2 H2O + Orthophosphate (R04457, EC 2.5.1.78). Catalysed by 6,7-dimethyl-8-ribityllumazine synthase: ribH (LA02_560).
7) 6,7-Dimethyl-8-(D-ribityl)lumazine <=> Riboflavin. 2 6,7-Dimethyl-8-(D-ribityl)lumazine <=> Riboflavin + 5-Amino-6-(1-D-ribitylamino)uracil (R00066, EC 2.5.1.9). Catalysed by riboflavin synthase: ribE (LA02_562).
8) Riboflavin <=> FMN. ATP + Riboflavin <=> ADP + FMN (R00549, EC 2.7.1.26). Catalysed by riboflavin kinase / FMN adenylyltransferase: ribF (LA02_2024).
9) FMN <=> FAD. ATP + FMN <=> Diphosphate + FAD (R00161, EC 2.7.7.2). Catalysed by riboflavin kinase / FMN adenylyltransferase: ribF.

Ubiquinone biosynthesis, prokaryotes, chorismate (+ polyprenyl-PP) => ubiquinol (module M00117, partly present)
1) Chorismate <=> 4-Hydroxybenzoate. 4-Hydroxybenzoate + Pyruvate <=> Chorismate (R01302, EC 4.1.3.40). Catalysed by chorismate lyase: LA02_60.
2) 4-Hydroxybenzoate + all-trans-Polyprenyl diphosphate <=> 4-Hydroxy-3-polyprenylbenzoate. all-trans-Polyprenyl diphosphate + 4-Hydroxybenzoate <=> 4-Hydroxy-3-polyprenylbenzoate + Diphosphate (R05000, EC 2.5.1.39). Catalysed by 4-hydroxybenzoate polyprenyltransferase: ubiA (LA02_61).
3) 4-Hydroxy-3-polyprenylbenzoate <=> 2-Polyprenylphenol. Reaction R04985. No gene is listed for this step.
4) 2-Polyprenylphenol <=> 2-Polyprenyl-6-hydroxyphenol. 2-Polyprenylphenol + NADPH + H+ + Oxygen <=> 2-Polyprenyl-6-hydroxyphenol + NADP+ + H2O (R08768, EC 1.14.13.240). Catalysed by 2-polyprenylphenol 6-hydroxylase: LA02_1123.
5) 2-Polyprenyl-6-hydroxyphenol <=> 2-Polyprenyl-6-methoxyphenol. 2-Polyprenyl-6-hydroxyphenol + S-Adenosyl-L-methionine <=> 2-Polyprenyl-6-methoxyphenol + S-Adenosyl-L-homocysteine (R08769, EC 2.1.1.222). Catalysed by 2-polyprenyl-6-hydroxyphenyl methylase / 3-demethylubiquinone-9 3-methyltransferase: ubiG (LA02_117).
6) 2-Polyprenyl-6-methoxyphenol <=> 2-Methoxy-6-all-trans-polyprenyl-1,4-benzoquinol. 2-Polyprenyl-6-methoxyphenol + Oxygen <=> 2-Methoxy-6-all-trans-polyprenyl-1,4-benzoquinol + H2O (R12658, EC 1.14.13.-). Catalysed by 2-octaprenyl-6-methoxyphenol hydroxylase: LA02_1122.
7) 2-Methoxy-6-all-trans-polyprenyl-1,4-benzoquinol <=> 5-Methoxy-2-methyl-3-(all-trans-polyprenyl)benzene-1,4-diol. S-Adenosyl-L-methionine + 2-Methoxy-6-all-trans-polyprenyl-1,4-benzoquinol <=> S-Adenosyl-L-homocysteine + 5-Methoxy-2-methyl-3-(all-trans-polyprenyl)benzene-1,4-diol (R09737, EC 2.1.1.201). Catalysed by demethylmenaquinone methyltransferase / 2-methoxy-6-polyprenyl-1,4-benzoquinol methylase: LA02_2008.
8) 5-Methoxy-2-methyl-3-(all-trans-polyprenyl)benzene-1,4-diol <=> 3-Demethylubiquinol. 5-Methoxy-2-methyl-3-(all-trans-polyprenyl)benzene-1,4-diol + Reduced acceptor + Oxygen <=> 3-Demethylubiquinol + Acceptor + H2O (R12067, EC 1.14.99.60). Catalysed by 3-demethoxyubiquinol 3-hydroxylase: LA02_1319.
9) 3-Demethylubiquinol <=> Ubiquinol. S-Adenosyl-L-methionine + 3-Demethylubiquinol <=> S-Adenosyl-L-homocysteine + Ubiquinol (R12657, EC 2.1.1.64). Catalysed by 2-polyprenyl-6-hydroxyphenyl methylase / 3-demethylubiquinone-9 3-methyltransferase: ubiG.

C5 isoprenoid biosynthesis, non-mevalonate pathway (module M00096, partly present)
1) D-Glyceraldehyde 3-phosphate + Pyruvate <=> 1-Deoxy-D-xylulose 5-phosphate. Pyruvate + D-Glyceraldehyde 3-phosphate <=> 1-Deoxy-D-xylulose 5-phosphate + CO2 (R05636, EC 2.2.1.7). Catalysed by 1-deoxy-D-xylulose-5-phosphate synthase: dxs (LA02_1418).
2) 1-Deoxy-D-xylulose 5-phosphate <=> 2-C-Methyl-D-erythritol 4-phosphate. 2-C-Methyl-D-erythritol 4-phosphate + NADP+ <=> 1-Deoxy-D-xylulose 5-phosphate + NADPH + H+ (R05688, EC 1.1.1.267). Catalysed by 1-deoxy-D-xylulose-5-phosphate reductoisomerase: dxr (LA02_812).
3) 2-C-Methyl-D-erythritol 4-phosphate <=> 4-(Cytidine 5'-diphospho)-2-C-methyl-D-erythritol. 2-C-Methyl-D-erythritol 4-phosphate + CTP <=> 4-(Cytidine 5'-diphospho)-2-C-methyl-D-erythritol + Diphosphate (R05633, EC 2.7.7.60). Catalysed by 2-C-methyl-D-erythritol 4-phosphate cytidylyltransferase: ispD (LA02_1828).
4) 4-(Cytidine 5'-diphospho)-2-C-methyl-D-erythritol <=> 2-Phospho-4-(cytidine 5'-diphospho)-2-C-methyl-D-erythritol. 4-(Cytidine 5'-diphospho)-2-C-methyl-D-erythritol + ATP <=> 2-Phospho-4-(cytidine 5'-diphospho)-2-C-methyl-D-erythritol + ADP (R05634, EC 2.7.1.148). Catalysed by 4-diphosphocytidyl-2-C-methyl-D-erythritol kinase: ispE (LA02_602).
5) 2-Phospho-4-(cytidine 5'-diphospho)-2-C-methyl-D-erythritol <=> 2-C-Methyl-D-erythritol 2,4-cyclodiphosphate. 2-Phospho-4-(cytidine 5'-diphospho)-2-C-methyl-D-erythritol <=> 2-C-Methyl-D-erythritol 2,4-cyclodiphosphate + CMP (R05637, EC 4.6.1.12). Catalysed by 2-C-methyl-D-erythritol 2,4-cyclodiphosphate synthase: ispF (LA02_1735).
6) 2-C-Methyl-D-erythritol 2,4-cyclodiphosphate <=> 1-Hydroxy-2-methyl-2-butenyl 4-diphosphate. 2-C-Methyl-D-erythritol 2,4-cyclodiphosphate + 2 Reduced ferredoxin <=> 1-Hydroxy-2-methyl-2-butenyl 4-diphosphate + H2O + 2 Oxidized ferredoxin (R08689, EC 1.17.7.1). Catalysed by (E)-4-hydroxy-3-methylbut-2-enyl-diphosphate synthase: ispG (LA02_1261). Alternatively: 1-Hydroxy-2-methyl-2-butenyl 4-diphosphate + H2O + Oxidized flavodoxin <=> 2-C-Methyl-D-erythritol 2,4-cyclodiphosphate + Reduced flavodoxin (R10859, EC 1.17.7.3). Catalysed by (E)-4-hydroxy-3-methylbut-2-enyl-diphosphate synthase: ispG.
7) 1-Hydroxy-2-methyl-2-butenyl 4-diphosphate <=> Isopentenyl diphosphate. 1-Hydroxy-2-methyl-2-butenyl 4-diphosphate + 2 Reduced ferredoxin + 2 H+ <=> Isopentenyl diphosphate + 2 Oxidized ferredoxin + H2O (R05884, EC 1.17.7.4). Catalysed by 4-hydroxy-3-methylbut-2-en-1-yl diphosphate reductase: ispH (LA02_87).
8) Isopentenyl diphosphate <=> Dimethylallyl diphosphate. Reaction R01123. No gene is listed for this step.

Lysine biosynthesis, DAP aminotransferase pathway, aspartate => lysine (module M00527, partly present)
1) L-Aspartate <=> 4-Phospho-L-aspartate. Reaction R00480 (LA02_326, LA02_386, LA02_1926), as in step 1 of module M00018.
2) 4-Phospho-L-aspartate <=> L-Aspartate 4-semialdehyde. Reaction R02291 (asd), as in step 2 of module M00018.
3) L-Aspartate 4-semialdehyde <=> (2S,4S)-4-Hydroxy-2,3,4,5-tetrahydrodipicolinate. L-Aspartate 4-semialdehyde + Pyruvate <=> (2S,4S)-4-Hydroxy-2,3,4,5-tetrahydrodipicolinate + H2O (R10147, EC 4.3.3.7). Catalysed by 4-hydroxy-tetrahydrodipicolinate synthase: dapA (LA02_384).
4) (2S,4S)-4-Hydroxy-2,3,4,5-tetrahydrodipicolinate <=> 2,3,4,5-Tetrahydrodipicolinate. 2,3,4,5-Tetrahydrodipicolinate + NAD+ + H2O <=> (2S,4S)-4-Hydroxy-2,3,4,5-tetrahydrodipicolinate + NADH + H+ (R04198, EC 1.17.1.8). Catalysed by 4-hydroxy-tetrahydrodipicolinate reductase: LA02_385. Alternatively: 2,3,4,5-Tetrahydrodipicolinate + NADP+ + H2O <=> (2S,4S)-4-Hydroxy-2,3,4,5-tetrahydrodipicolinate + NADPH + H+ (R04199, EC 1.17.1.8). Catalysed by 4-hydroxy-tetrahydrodipicolinate reductase: LA02_385.
5) 2,3,4,5-Tetrahydrodipicolinate <=> LL-2,6-Diaminoheptanedioate. Reaction R07613. No gene is listed for this step.
6) LL-2,6-Diaminoheptanedioate <=> meso-2,6-Diaminoheptanedioate. Reaction R02735. No gene is listed for this step.
7) meso-2,6-Diaminoheptanedioate <=> L-Lysine. meso-2,6-Diaminoheptanedioate <=> L-Lysine + CO2 (R00451, EC 4.1.1.20). Catalysed by diaminopimelate decarboxylase: LA02_382, lysA (LA02_768).

Pantothenate biosynthesis, valine/L-aspartate => pantothenate (module M00119, partly present)
1) L-Valine <=> 3-Methyl-2-oxobutanoic acid. Reaction R01214 (ilvE), as in step 5 of module M00019.
2) 3-Methyl-2-oxobutanoic acid <=> 2-Dehydropantoate. 5,10-Methylenetetrahydrofolate + 3-Methyl-2-oxobutanoic acid + H2O <=> Tetrahydrofolate + 2-Dehydropantoate (R01226, EC 2.1.2.11). Catalysed by 3-methyl-2-oxobutanoate hydroxymethyltransferase: panB (LA02_1007).
3) 2-Dehydropantoate <=> (R)-Pantoate. (R)-Pantoate + NADP+ <=> 2-Dehydropantoate + NADPH + H+ (R02472, EC 1.1.1.169). Catalysed by 2-dehydropantoate 2-reductase: LA02_1008.
4) New starting compound: L-Aspartate <=> beta-Alanine. L-Aspartate <=> beta-Alanine + CO2 (R00489, EC 4.1.1.11, 4.1.1.15). Catalysed by aspartate 1-decarboxylase: panD (LA02_1005); glutamate decarboxylase: LA02_349.
5) (R)-Pantoate + beta-Alanine <=> Pantothenate. ATP + (R)-Pantoate + beta-Alanine <=> AMP + Diphosphate + Pantothenate (R02473, EC 6.3.2.1). Catalysed by pantoate--beta-alanine ligase: panC (LA02_1006).

Ornithine-ammonia cycle (module M00978, partly present)
1) Ammonia <=> L-Glutamine. ATP + L-Glutamate + Ammonia <=> ADP + Orthophosphate + L-Glutamine (R00253, EC 6.3.1.2). Catalysed by glutamine synthetase: gLN1 (LA02_266).
2) L-Glutamine <=> Carbamoyl phosphate. 2 ATP + L-Glutamine + HCO3- + H2O <=> 2 ADP + Orthophosphate + L-Glutamate + Carbamoyl phosphate (R00575, EC 6.3.5.5). Catalysed by carbamoyl-phosphate synthase large subunit: carB (LA02_481); carbamoyl-phosphate synthase small subunit: carA (LA02_482).
3) Carbamoyl phosphate <=> L-Citrulline. Carbamoyl phosphate + L-Ornithine <=> Orthophosphate + L-Citrulline (R01398, EC 2.1.3.3). Catalysed by ornithine carbamoyltransferase: argF (LA02_171).
4) L-Citrulline <=> N-(L-Arginino)succinate. ATP + L-Citrulline + L-Aspartate <=> AMP + Diphosphate + N-(L-Arginino)succinate (R01954, EC 6.3.4.5). Catalysed by argininosuccinate synthase: argG (LA02_164).
5) N-(L-Arginino)succinate <=> L-Arginine. N-(L-Arginino)succinate <=> Fumarate + L-Arginine (R01086, EC 4.3.2.1). Catalysed by argininosuccinate lyase: argH (LA02_165).
6) L-Arginine <=> CO2 + Ammonia. Reaction R13308. No gene is listed for this step.

Glyoxylate cycle (module M00012, partly present)
1) Acetyl-CoA + Oxaloacetate <=> Citrate. Citrate + CoA <=> Acetyl-CoA + H2O + Oxaloacetate (R00351, EC 2.3.3.1). Catalysed by citrate synthase: gltA (LA02_283).
2) Citrate <=> cis-Aconitate. Citrate <=> cis-Aconitate + H2O (R01325, EC 4.2.1.3). Catalysed by aconitate hydratase: acnA (LA02_640).
3) cis-Aconitate <=> Isocitrate. Isocitrate <=> cis-Aconitate + H2O (R01900, EC 4.2.1.3). Catalysed by aconitate hydratase: acnA.
4) Isocitrate <=> Glyoxylate. Reaction R00479. No gene is listed for this step.
5) Acetyl-CoA + Glyoxylate => (S)-Malate. Reaction R00472 or R00473 then R10612. No gene is listed for this step.
6) (S)-Malate <=> Oxaloacetate. (S)-Malate + NAD+ <=> Oxaloacetate + NADH + H+ (R00342, EC 1.1.1.37). Catalysed by malate dehydrogenase: mdh (LA02_1316).

Phenylalanine biosynthesis, chorismate => phenylpyruvate => phenylalanine (module M00024, partly present)
1) Chorismate <=> Prephenate (R01715, EC 5.4.99.5). Catalysed by chorismate mutase: LA02_491; chorismate mutase: aroH (LA02_86); chorismate mutase / prephenate dehydrogenase: LA02_495.
2) Prephenate <=> Phenylpyruvate. Prephenate <=> Phenylpyruvate + H2O + CO2 (R01373, EC 4.2.1.51, 4.2.1.91). Catalysed by cyclohexadienyl dehydratase: LA02_249; prephenate dehydratase: pheA (LA02_1751).
3) Phenylpyruvate <=> L-Phenylalanine. L-Phenylalanine + 2-Oxoglutarate <=> Phenylpyruvate + L-Glutamate (R00694, EC 2.6.1.1, 2.6.1.9). Catalysed by aspartate aminotransferase: LA02_1279, LA02_32, LA02_381; histidinol-phosphate aminotransferase: hisC.

Trehalose biosynthesis, D-glucose-1P => trehalose (module M00565, partly present)
1) D-Glucose 1-phosphate <=> ADP-glucose. ATP + D-Glucose 1-phosphate <=> Diphosphate + ADP-glucose (R00948, EC 2.7.7.27). Catalysed by glucose-1-phosphate adenylyltransferase: glgC (LA02_1938).
2) ADP-glucose <=> Amylose. ADP-glucose + Amylose <=> ADP + Amylose (R02421, EC 2.4.1.21). Catalysed by starch synthase: glgA (LA02_1937).
3) Amylose <=> Starch (R02110, EC 2.4.1.18). Catalysed by 1,4-alpha-glucan branching enzyme: glgB (LA02_1940).
4) Starch <=> Maltodextrin. Reaction R11261. No gene is listed for this step.
5) Maltodextrin <=> 1-alpha-D-[(1->4)-alpha-D-Glucosyl](n-1)-alpha-D-glucopyranoside. Reaction R01824. No gene is listed for this step.
6) 1-alpha-D-[(1->4)-alpha-D-Glucosyl](n-1)-alpha-D-glucopyranoside <=> alpha,alpha-Trehalose. Reaction R11256. No gene is listed for this step.

C10-C20 isoprenoid biosynthesis, bacteria (module M00364, partly present)
1) Dimethylallyl diphosphate + Isopentenyl diphosphate <=> Geranyl diphosphate. Dimethylallyl diphosphate + Isopentenyl diphosphate <=> Diphosphate + Geranyl diphosphate (R01658, EC 2.5.1.1). Catalysed by farnesyl diphosphate synthase: LA02_823.
2) Geranyl diphosphate + Isopentenyl diphosphate <=> trans,trans-Farnesyl diphosphate. Geranyl diphosphate + Isopentenyl diphosphate <=> Diphosphate + trans,trans-Farnesyl diphosphate (R02003, EC 2.5.1.10). Catalysed by farnesyl diphosphate synthase: LA02_823.
3) trans,trans-Farnesyl diphosphate + Isopentenyl diphosphate <=> Geranylgeranyl diphosphate. Reaction R02061. No gene is listed for this step.

Further reactions
- 3-Oxo-OPC8-CoA <=> OPC6-CoA. OPC6-CoA + Acetyl-CoA <=> CoA + 3-Oxo-OPC8-CoA (R07891, EC 2.3.1.16). Catalysed by acetyl-CoA acyltransferase: LA02_854.
- 3-Oxo-OPC6-CoA <=> OPC4-CoA. OPC4-CoA + Acetyl-CoA <=> CoA + 3-Oxo-OPC6-CoA (R07895, EC 2.3.1.16). Catalysed by acetyl-CoA acyltransferase: LA02_854.
- 3-Oxo-OPC4-CoA <=> (+)-7-Isojasmonic acid CoA. (+)-7-Isojasmonic acid CoA + Acetyl-CoA <=> CoA + 3-Oxo-OPC4-CoA (R07899, EC 2.3.1.16). Catalysed by acetyl-CoA acyltransferase: LA02_854.
- Acetyl-CoA <=> Acetoacetyl-CoA. 2 Acetyl-CoA <=> CoA + Acetoacetyl-CoA (R00238, EC 2.3.1.16). Catalysed by acetyl-CoA acyltransferase: LA02_854.
- 2-Phosphoglycolate <=> Glycolate. 2-Phosphoglycolate + H2O <=> Glycolate + Orthophosphate (R01334, EC 3.1.3.18). Catalysed by phosphoglycolate phosphatase: LA02_1868.
- Glycine <=> L-Serine. 5,10-Methylenetetrahydrofolate + Glycine + H2O <=> Tetrahydrofolate + L-Serine (R00945, EC 2.1.2.1). Catalysed by glycine hydroxymethyltransferase: LA02_1103.
- Glycine <=> Ammonia. Glycine + Tetrahydrofolate + NAD+ <=> 5,10-Methylenetetrahydrofolate + Ammonia + CO2 + NADH + H+ (R01221, EC 1.4.1.27). Catalysed by glycine cleavage system P protein (glycine dehydrogenase) subunit 1: LA02_1949; glycine cleavage system P protein (glycine dehydrogenase) subunit 2: LA02_1948; dihydrolipoyl dehydrogenase: lpdA (LA02_806); glycine cleavage system T protein (aminomethyltransferase): gcvT (LA02_1951); glycine cleavage system H protein: gcvH (LA02_1185), gcvH (LA02_1950).
- Demethylmenaquinol <=> Menaquinol. Demethylmenaquinol + S-Adenosyl-L-methionine <=> Menaquinol + S-Adenosyl-L-homocysteine (R09736, EC 2.1.1.163). Catalysed by demethylmenaquinone methyltransferase / 2-methoxy-6-polyprenyl-1,4-benzoquinol methylase: LA02_2008.
- D-Fructose 6-phosphate <=> D-Mannose 6-phosphate. D-Mannose 6-phosphate <=> D-Fructose 6-phosphate (R00772, EC 5.3.1.8). Catalysed by mannose-6-phosphate isomerase: LA02_34.
